1496.897 (emmamglass/PATHGENN): Valine, leucine and isoleucine biosynthesis
Organism: Clostridioides difficile
16 reactions and 7 genes.
The model file names no subsystems; reactions are grouped by the subsystem or pathway that their identifiers have in BiGG, VMH, KEGG or MetaCyc, so a group may be only a fragment of its pathway.
The model names genes by KEGG entries, such as cdf:CD630_20140. These are probably homologs, not this organism's own genes.

1. Dihydroxy-Acid Dehydratase, EC 4.2.1.9
   2,3-Dihydroxy-3-methylvalerate -> 3MOP + H2O  (cytosol)
   Genes: cdf:CD630_20140

2. (S)-2-acetolactate pyruvate-lyase (carboxylating), EC 2.2.1.6, 4.1.3.18
   2 Pyruvate + H+ -> CO2 + (2S)-2-hydroxy-2-methyl-3-oxobutanoate  (cytosol)
   Genes: cdf:CD630_15660

3. (R)-2,3-Dihydroxy-3-methylbutanoate:NADP+ oxidoreductase (isomerizing), EC 1.1.1.86
   NADPH + H+ + (2S)-2-hydroxy-2-methyl-3-oxobutanoate <-> NADP + (2R)-2,3-dihydroxy-3-methylbutanoate  (cytosol)
   Genes: cdf:CD630_15650

4. (R)-2,3-Dihydroxy-3-methylbutanoate hydro-lyase, EC 4.2.1.9
   (2R)-2,3-dihydroxy-3-methylbutanoate -> 3-Methyl-2-oxobutanoate + H2O  (cytosol)
   Genes: cdf:CD630_20140

5. 2-Isopropylmalate Synthase, EC 2.3.3.13, 4.1.3.12
   H2O + Acetyl-CoA + 3-Methyl-2-oxobutanoate -> 2-Isopropylmalate + CoA + H+  (cytosol)
   Genes: cdf:CD630_09890

6. Isopropylmalate Isomerase, EC 4.2.1.33
   2-Isopropylmalate <-> H2O + 2-Isopropylmaleate  (cytosol)
   Genes: cdf:CD630_09910 or cdf:CD630_09900

7. Isopropylmalate Isomerase, EC 4.2.1.33
   3-Isopropylmalate <-> 2-Isopropylmaleate + H2O  (cytosol)
   Genes: cdf:CD630_09910 or cdf:CD630_09900

8. (S)-2-Acetolactate methylmutase, EC 1.1.1.86, 5.4.99.3
   (2S)-2-hydroxy-2-methyl-3-oxobutanoate <-> 2-Oxo-3-hydroxyisovalerate  (cytosol)
   Genes: cdf:CD630_15650

9. (R)-2,3-Dihydroxy-3-methylbutanoate:NADP+ oxidoreductase, EC 1.1.1.86
   NADP + 2,3-Dihydroxy-isovalerate <-> NADPH + H+ + 2-Oxo-3-hydroxyisovalerate  (cytosol)
   Genes: cdf:CD630_15650

10. (2R,3S)-3-isopropylmalate:NAD+ oxidoreductase, EC 1.1.1.85
   3-Isopropylmalate + NAD <-> 2-isopropyl-3-oxosuccinate + NADH + H+  (cytosol)
   Genes: cdf:CD630_09920

11. (R)-2-Methylmalate Hydro-Lyase, EC 4.2.1.35
   D-Citramalate <-> H2O + Citraconate  (cytosol)
   Genes: cdf:CD630_09910 or cdf:CD630_09900

12. 2-methylmaleate hydratase
   Citraconate + H2O <-> D-erythro-3-Methylmalate  (cytosol)
   Genes: cdf:CD630_09910 or cdf:CD630_09900

13. (2R,3S)-3-methylmalate:NAD+ oxidoreductase, EC 1.1.1.85
   D-erythro-3-Methylmalate + NAD -> NADH + CO2 + 2-Oxobutyrate  (cytosol)
   Genes: cdf:CD630_09920

14. Acetolactate Synthase, EC 2.2.1.6
   Pyruvate + H+ + 2-Oxobutyrate <-> CO2 + 2-Aceto-2-hydroxybutanoate  (cytosol)
   Genes: cdf:CD630_15660

15. (S)-2-Aceto-2-hydroxybutanoate:NADP+ oxidoreductase (isomerizing), EC 1.1.1.86, 5.4.99.3
   2-Aceto-2-hydroxybutanoate <-> (R)-3-Hydroxy-3-methyl-2-oxopentanoate  (cytosol)
   Genes: cdf:CD630_15650

16. (R)-2,3-Dihydroxy-3-methylpentanoate:NADP+ oxidoreductase, EC 1.1.1.86
   NADP + 2,3-Dihydroxy-3-methylvalerate <-> NADPH + H+ + (R)-3-Hydroxy-3-methyl-2-oxopentanoate  (cytosol)
   Genes: cdf:CD630_15650